One subsystem of 156 (SBRG/bigg_models), a genome-scale metabolic model of an organism or community that the file does not name: 10 reactions and 13 genes.

1. Alanine racemase, EC 5.1.1.1
   L-Alanine <=> D-Alanine  (cytosol)
   Genes: LF82_0434 or LF82_0074

2. D-Amino acid dehydrogenase, EC 1.4.99.1
   H2O + FAD + D-Alanine => Pyruvate + Ammonium + FADH2  (cytosol)
   Genes: LF82_0433

3. L-alanine transaminase, EC 2.6.1.2
   L-Alanine + 2-Oxoglutarate <=> L-Glutamate + Pyruvate  (cytosol)
   Genes: LF82_3052 or LF82_3077

4. Aspartate transaminase, EC 2.6.1.1
   L-Aspartate + 2-Oxoglutarate <=> L-Glutamate + Oxaloacetate  (cytosol)
   Genes: LF82_0174

5. L-asparaginase, EC 3.5.1.1, 3.5.1.38, 3.5.5.4
   H2O + L-Asparagine => Ammonium + L-Aspartate  (periplasm)
   Genes: LF82_0094

6. VPAMT
   L-Alanine + 3-Methyl-2-oxobutanoate => L-Valine + Pyruvate  (cytosol)
   Genes: LF82_0200

7. L-asparaginase, EC 3.5.1.1, 3.5.1.38, 3.5.5.4
   L-Asparagine + H2O => Ammonium + L-Aspartate  (cytosol)
   Genes: LF82_0093 or LF82_1081

8. Asparagine synthase (glutamine-hydrolysing), EC 6.3.5.4
   L-Aspartate + H2O + L-Glutamine + ATP => Diphosphate + L-Glutamate + L-Asparagine + AMP + H+  (cytosol)
   Genes: LF82_0166

9. Asparagine synthetase, EC 6.3.1.1, 6.3.5.4
   L-Aspartate + Ammonium + ATP => L-Asparagine + Diphosphate + AMP + H+  (cytosol)
   Genes: LF82_0165

10. L-aspartase, EC 4.3.1.1
   L-Aspartate => Ammonium + Fumarate  (cytosol)
   Genes: LF82_0173

Subsystem: Alanine and Aspartate Metabolism